Biosynthesis of amino acids - Corynebacterium faecale
KEGG pathway cfac01230
Organism: Corynebacterium faecale (Prokaryotes > Bacteria > Actinomycetota > Corynebacterium)
Derived from the reference map by orthology, which does not show that the pathway is active here.
Class: Pathway map

This map presents a modular architecture of the biosynthesis pathways of twenty amino acids, which may be viewed as consisting of the core part and its extensions. The core part is the KEGG module for conversion of three-carbon compounds from glyceraldehyde-3P to pyruvate, together with the pathways around serine and glycine. This KEGG module is the most conserved one in the KEGG MODULE database and is found in almost all the completely sequenced genomes. The extensions are the pathways containing the reaction modules RM001, RM033, RM032, and RM002 for biosynthesis of branched-chain amino acids (left) and basic amino acids (bottom), and the pathways for biosynthesis of histidine and aromatic amino acids (top right). It is interesting to note that the so-called essential amino acids that cannot be synthesized in human and other organisms generally appear in these extensions. Furthermore, the bottom extension of basic amino acids appears to be most divergent containing multiple pathways for lysine biosynthesis and multiple gene sets for arginine biosynthesis.

[Valine/isoleucine biosynthesis, pyruvate => valine / 2-oxobutanoate => isoleucine (module M00019, complete in this genome)]
(1) Pyruvate => (S)-2-Acetolactate. (S)-2-Acetolactate + CO2 <=> 2 Pyruvate (R00226, EC 2.2.1.6). Catalysed by acetolactate synthase I/II/III large subunit: ilvB (CFAEC_06050); acetolactate synthase I/III small subunit: ilvH (CFAEC_06055).
(2) (S)-2-Acetolactate <=> 3-Hydroxy-3-methyl-2-oxobutanoic acid (R05071, EC 1.1.1.86). Catalysed by ketol-acid reductoisomerase: ilvC (CFAEC_06060).
(3) 3-Hydroxy-3-methyl-2-oxobutanoic acid => (R)-2,3-Dihydroxy-3-methylbutanoate. (R)-2,3-Dihydroxy-3-methylbutanoate + NADP+ <=> 3-Hydroxy-3-methyl-2-oxobutanoic acid + NADPH + H+ (R04440, EC 1.1.1.86). Catalysed by ketol-acid reductoisomerase: ilvC.
* Alternative to steps 2-3: (S)-2-Acetolactate => (R)-2,3-Dihydroxy-3-methylbutanoate. (R)-2,3-Dihydroxy-3-methylbutanoate + NADP+ <=> (S)-2-Acetolactate + NADPH + H+ (R04439, EC 1.1.1.86). Catalysed by ketol-acid reductoisomerase: ilvC.
(4) (R)-2,3-Dihydroxy-3-methylbutanoate => 3-Methyl-2-oxobutanoic acid. (R)-2,3-Dihydroxy-3-methylbutanoate <=> 3-Methyl-2-oxobutanoic acid + H2O (R04441, EC 4.2.1.9). Catalysed by dihydroxy-acid dehydratase: ilvD1 (CFAEC_06035), ilvD2 (CFAEC_11135).
(5) 3-Methyl-2-oxobutanoic acid <=> L-Valine. L-Valine + 2-Oxoglutarate <=> 3-Methyl-2-oxobutanoic acid + L-Glutamate (R01214, EC 2.6.1.42). Catalysed by branched-chain amino acid aminotransferase: ilvE (CFAEC_09545).
(6) New starting compound: 2-Oxobutanoate => (S)-2-Aceto-2-hydroxybutanoate. Pyruvate + 2-Oxobutanoate <=> (S)-2-Aceto-2-hydroxybutanoate + CO2 (R08648, EC 2.2.1.6). Catalysed by acetolactate synthase I/II/III large subunit: ilvB; acetolactate synthase I/III small subunit: ilvH.
(7) (S)-2-Aceto-2-hydroxybutanoate <=> (R)-3-Hydroxy-3-methyl-2-oxopentanoate (R05069, EC 1.1.1.86). Catalysed by ketol-acid reductoisomerase: ilvC.
(8) (R)-3-Hydroxy-3-methyl-2-oxopentanoate => (R)-2,3-Dihydroxy-3-methylpentanoate. (R)-2,3-Dihydroxy-3-methylpentanoate + NADP+ <=> (R)-3-Hydroxy-3-methyl-2-oxopentanoate + NADPH + H+ (R05068, EC 1.1.1.86). Catalysed by ketol-acid reductoisomerase: ilvC.
(9) (R)-2,3-Dihydroxy-3-methylpentanoate => (S)-3-Methyl-2-oxopentanoic acid. (R)-2,3-Dihydroxy-3-methylpentanoate <=> (S)-3-Methyl-2-oxopentanoic acid + H2O (R05070, EC 4.2.1.9). Catalysed by dihydroxy-acid dehydratase: ilvD1, ilvD2.
(10) (S)-3-Methyl-2-oxopentanoic acid <=> L-Isoleucine. L-Isoleucine + 2-Oxoglutarate <=> (S)-3-Methyl-2-oxopentanoic acid + L-Glutamate (R02199, EC 2.6.1.42). Catalysed by branched-chain amino acid aminotransferase: ilvE.

[Lysine biosynthesis, succinyl-DAP pathway, aspartate => lysine (module M00016, complete in this genome)]
(1) L-Aspartate => 4-Phospho-L-aspartate. ATP + L-Aspartate <=> ADP + 4-Phospho-L-aspartate (R00480, EC 2.7.2.4). Catalysed by aspartate kinase: lysC (CFAEC_01070).
(2) 4-Phospho-L-aspartate => L-Aspartate 4-semialdehyde. L-Aspartate 4-semialdehyde + Orthophosphate + NADP+ <=> 4-Phospho-L-aspartate + NADPH + H+ (R02291, EC 1.2.1.11). Catalysed by aspartate-semialdehyde dehydrogenase: asd (CFAEC_01075).
(3) L-Aspartate 4-semialdehyde => (2S,4S)-4-Hydroxy-2,3,4,5-tetrahydrodipicolinate. L-Aspartate 4-semialdehyde + Pyruvate <=> (2S,4S)-4-Hydroxy-2,3,4,5-tetrahydrodipicolinate + H2O (R10147, EC 4.3.3.7). Catalysed by 4-hydroxy-tetrahydrodipicolinate synthase: dapA (CFAEC_08445).
(4) (2S,4S)-4-Hydroxy-2,3,4,5-tetrahydrodipicolinate => 2,3,4,5-Tetrahydrodipicolinate. 2,3,4,5-Tetrahydrodipicolinate + NAD+ + H2O <=> (2S,4S)-4-Hydroxy-2,3,4,5-tetrahydrodipicolinate + NADH + H+ (R04198, EC 1.17.1.8). Catalysed by 4-hydroxy-tetrahydrodipicolinate reductase: dapB (CFAEC_08460). Alternatively: 2,3,4,5-Tetrahydrodipicolinate + NADP+ + H2O <=> (2S,4S)-4-Hydroxy-2,3,4,5-tetrahydrodipicolinate + NADPH + H+ (R04199, EC 1.17.1.8). Catalysed by 4-hydroxy-tetrahydrodipicolinate reductase: dapB.
(5) 2,3,4,5-Tetrahydrodipicolinate => N-Succinyl-2-L-amino-6-oxoheptanedioate. Succinyl-CoA + 2,3,4,5-Tetrahydrodipicolinate + H2O <=> CoA + N-Succinyl-2-L-amino-6-oxoheptanedioate (R04365, EC 2.3.1.117). Catalysed by 2,3,4,5-tetrahydropyridine-2,6-dicarboxylate N-succinyltransferase: dapD1 (CFAEC_05005), dapD2 (CFAEC_05015).
(6) N-Succinyl-2-L-amino-6-oxoheptanedioate => N-Succinyl-LL-2,6-diaminoheptanedioate. N-Succinyl-LL-2,6-diaminoheptanedioate + 2-Oxoglutarate <=> N-Succinyl-2-L-amino-6-oxoheptanedioate + L-Glutamate (R04475, EC 2.6.1.17). Catalysed by acetylornithine/N-succinyldiaminopimelate aminotransferase: argD (CFAEC_06680); N-succinyldiaminopimelate aminotransferase: dapC (CFAEC_03575).
(7) N-Succinyl-LL-2,6-diaminoheptanedioate => LL-2,6-Diaminoheptanedioate. N-Succinyl-LL-2,6-diaminoheptanedioate + H2O <=> Succinate + LL-2,6-Diaminoheptanedioate (R02734, EC 3.5.1.18). Catalysed by succinyl-diaminopimelate desuccinylase: dapE1 (CFAEC_05020).
(8) LL-2,6-Diaminoheptanedioate <=> meso-2,6-Diaminoheptanedioate (R02735, EC 5.1.1.7). Catalysed by diaminopimelate epimerase: dapF (CFAEC_08265).
(9) meso-2,6-Diaminoheptanedioate => L-Lysine. meso-2,6-Diaminoheptanedioate <=> L-Lysine + CO2 (R00451, EC 4.1.1.20). Catalysed by diaminopimelate decarboxylase: lysA1 (CFAEC_05645), lysA2 (CFAEC_06260).

[Methionine biosynthesis, aspartate => homoserine => methionine (module M00017, complete in this genome)]
(1) L-Aspartate => 4-Phospho-L-aspartate. Reaction R00480 (lysC), as in step 1 of module M00016.
(2) 4-Phospho-L-aspartate => L-Aspartate 4-semialdehyde. Reaction R02291 (asd), as in step 2 of module M00016.
(3) L-Aspartate 4-semialdehyde => L-Homoserine. L-Homoserine + NAD+ <=> L-Aspartate 4-semialdehyde + NADH + H+ (R01773, EC 1.1.1.3). Catalysed by homoserine dehydrogenase: hom (CFAEC_05695). Alternatively: L-Homoserine + NADP+ <=> L-Aspartate 4-semialdehyde + NADPH + H+ (R01775, EC 1.1.1.3). Catalysed by homoserine dehydrogenase: hom.
(4) L-Homoserine => O-Succinyl-L-homoserine. Succinyl-CoA + L-Homoserine <=> CoA + O-Succinyl-L-homoserine (R01777, EC 2.3.1.46). Catalysed by homoserine O-acetyltransferase/O-succinyltransferase: metX (CFAEC_02875).
(5) O-Succinyl-L-homoserine => L-Cystathionine. O-Succinyl-L-homoserine + L-Cysteine <=> L-Cystathionine + Succinate (R03260, EC 2.5.1.48). Catalysed by cystathionine gamma-synthase: metB (CFAEC_10710).
(6) From the product of step 3: L-Homoserine => O-Phospho-L-homoserine. ATP + L-Homoserine <=> ADP + O-Phospho-L-homoserine (R01771, EC 2.7.1.39). Catalysed by homoserine kinase: thrB (CFAEC_05700).
(7) O-Phospho-L-homoserine => L-Cystathionine. Reaction R13363. No gene is listed for this step.
(8) L-Cystathionine => L-Homocysteine. L-Cystathionine + H2O <=> L-Homocysteine + Ammonia + Pyruvate (R01286, EC 4.4.1.13). Catalysed by cysteine-S-conjugate beta-lyase: patB (CFAEC_10170).
(9) L-Homocysteine => L-Methionine. 5-Methyltetrahydrofolate + L-Homocysteine <=> Tetrahydrofolate + L-Methionine (R00946, EC 2.1.1.13). Catalysed by 5-methyltetrahydrofolate--homocysteine methyltransferase: metH (CFAEC_07275). Alternatively: 5-Methyltetrahydropteroyltri-L-glutamate + L-Homocysteine <=> Tetrahydropteroyltri-L-glutamate + L-Methionine (R04405, EC 2.1.1.14). Catalysed by 5-methyltetrahydropteroyltriglutamate--homocysteine methyltransferase: metE (CFAEC_05480).

[Histidine biosynthesis, PRPP => histidine (module M00026, complete in this genome)]
(1) 5-Phospho-alpha-D-ribose 1-diphosphate => 1-(5-Phospho-D-ribosyl)-ATP. 1-(5-Phospho-D-ribosyl)-ATP + Diphosphate <=> ATP + 5-Phospho-alpha-D-ribose 1-diphosphate (R01071, EC 2.4.2.17). Catalysed by ATP phosphoribosyltransferase: hisG (CFAEC_07260).
(2) 1-(5-Phospho-D-ribosyl)-ATP => Phosphoribosyl-AMP. 1-(5-Phospho-D-ribosyl)-ATP + H2O <=> Phosphoribosyl-AMP + Diphosphate (R04035, EC 3.6.1.31). Catalysed by phosphoribosyl-ATP pyrophosphohydrolase: hisE (CFAEC_07265).
(3) Phosphoribosyl-AMP => 5-(5-Phospho-D-ribosylaminoformimino)-1-(5-phosphoribosyl)-imidazole-4-carboxamide. Phosphoribosyl-AMP + H2O <=> 5-(5-Phospho-D-ribosylaminoformimino)-1-(5-phosphoribosyl)-imidazole-4-carboxamide (R04037, EC 3.5.4.19). Catalysed by phosphoribosyl-AMP cyclohydrolase: CFAEC_09050.
(4) 5-(5-Phospho-D-ribosylaminoformimino)-1-(5-phosphoribosyl)-imidazole-4-carboxamide <=> N-(5'-Phospho-D-1'-ribulosylformimino)-5-amino-1-(5''-phospho-D-ribosyl)-4-imidazolecarboxamide (R04640, EC 5.3.1.16). Catalysed by phosphoribosyl isomerase A: hisA (CFAEC_09065).
(5) N-(5'-Phospho-D-1'-ribulosylformimino)-5-amino-1-(5''-phospho-D-ribosyl)-4-imidazolecarboxamide => D-erythro-1-(Imidazol-4-yl)glycerol 3-phosphate. N-(5'-Phospho-D-1'-ribulosylformimino)-5-amino-1-(5''-phospho-D-ribosyl)-4-imidazolecarboxamide + L-Glutamine <=> D-erythro-1-(Imidazol-4-yl)glycerol 3-phosphate + 1-(5'-Phosphoribosyl)-5-amino-4-imidazolecarboxamide + L-Glutamate (R04558, EC 4.3.2.10). Catalysed by imidazole glycerol-phosphate synthase subunit HisF: hisF (CFAEC_09055); imidazole glycerol-phosphate synthase subunit HisH: hisH (CFAEC_09070).
(6) D-erythro-1-(Imidazol-4-yl)glycerol 3-phosphate => 3-(Imidazol-4-yl)-2-oxopropyl phosphate. D-erythro-1-(Imidazol-4-yl)glycerol 3-phosphate <=> 3-(Imidazol-4-yl)-2-oxopropyl phosphate + H2O (R03457, EC 4.2.1.19). Catalysed by imidazoleglycerol-phosphate dehydratase: hisB (CFAEC_09085).
(7) 3-(Imidazol-4-yl)-2-oxopropyl phosphate => L-Histidinol phosphate. L-Histidinol phosphate + 2-Oxoglutarate <=> 3-(Imidazol-4-yl)-2-oxopropyl phosphate + L-Glutamate (R03243, EC 2.6.1.9). Catalysed by histidinol-phosphate aminotransferase: pat (CFAEC_00895), hisC (CFAEC_09090), cobD (CFAEC_09755).
(8) L-Histidinol phosphate => L-Histidinol. L-Histidinol phosphate + H2O <=> L-Histidinol + Orthophosphate (R03013, EC 3.1.3.15). Catalysed by histidinol-phosphatase: hisN (CFAEC_03485).
(9) L-Histidinol => L-Histidinal. L-Histidinol + NAD+ <=> L-Histidinal + NADH + H+ (R03012, EC 1.1.1.23). Catalysed by histidinol dehydrogenase: hisD (CFAEC_09095).
(10) L-Histidinal => L-Histidine. L-Histidinal + H2O + NAD+ <=> L-Histidine + NADH + H+ (R01163, EC 1.1.1.23). Catalysed by histidinol dehydrogenase: hisD.

[Shikimate pathway, phosphoenolpyruvate + erythrose-4P => chorismate (module M00022, complete in this genome)]
(1) Phosphoenolpyruvate + D-Erythrose 4-phosphate => 2-Dehydro-3-deoxy-D-arabino-heptonate 7-phosphate. Phosphoenolpyruvate + D-Erythrose 4-phosphate + H2O <=> 2-Dehydro-3-deoxy-D-arabino-heptonate 7-phosphate + Orthophosphate (R01826, EC 2.5.1.54). Catalysed by 3-deoxy-7-phosphoheptulonate synthase: aroG1 (CFAEC_04385), aroG2 (CFAEC_09425).
(2) 2-Dehydro-3-deoxy-D-arabino-heptonate 7-phosphate => 3-Dehydroquinate. 2-Dehydro-3-deoxy-D-arabino-heptonate 7-phosphate <=> 3-Dehydroquinate + Orthophosphate (R03083, EC 4.2.3.4). Catalysed by 3-dehydroquinate synthase: aroB (CFAEC_07760).
(3) 3-Dehydroquinate => 3-Dehydroshikimate. 3-Dehydroquinate <=> 3-Dehydroshikimate + H2O (R03084, EC 4.2.1.10). Catalysed by 3-dehydroquinate dehydratase II: aroQ1 (CFAEC_01755), aroQ2 (CFAEC_07755).
(4) 3-Dehydroshikimate => Shikimate. Shikimate + NADP+ <=> 3-Dehydroshikimate + NADPH + H+ (R02413, EC 1.1.1.25). Catalysed by shikimate dehydrogenase: CFAEC_05430.
(5) Shikimate => Shikimate 3-phosphate. ATP + Shikimate <=> ADP + Shikimate 3-phosphate (R02412, EC 2.7.1.71). Catalysed by shikimate kinase: aroK (CFAEC_07765).
(6) Shikimate 3-phosphate => 5-O-(1-Carboxyvinyl)-3-phosphoshikimate. Phosphoenolpyruvate + Shikimate 3-phosphate <=> Orthophosphate + 5-O-(1-Carboxyvinyl)-3-phosphoshikimate (R03460, EC 2.5.1.19). Catalysed by 3-phosphoshikimate 1-carboxyvinyltransferase: aroA (CFAEC_03305).
(7) 5-O-(1-Carboxyvinyl)-3-phosphoshikimate => Chorismate. 5-O-(1-Carboxyvinyl)-3-phosphoshikimate <=> Chorismate + Orthophosphate (R01714, EC 4.2.3.5). Catalysed by chorismate synthase: aroC (CFAEC_07770).

[Tryptophan biosynthesis, chorismate => tryptophan (module M00023, complete in this genome)]
(1) Chorismate => Anthranilate. Chorismate + Ammonia <=> Anthranilate + Pyruvate + H2O (R00985, EC 4.1.3.27). Catalysed by anthranilate synthase component I: trpE (CFAEC_13350); anthranilate synthase component II: trpG (CFAEC_13355). Alternatively: Chorismate + L-Glutamine <=> Anthranilate + Pyruvate + L-Glutamate (R00986, EC 4.1.3.27). Catalysed by anthranilate synthase component I: trpE; anthranilate synthase component II: trpG.
(2) Anthranilate => N-(5-Phospho-D-ribosyl)anthranilate. N-(5-Phospho-D-ribosyl)anthranilate + Diphosphate <=> Anthranilate + 5-Phospho-alpha-D-ribose 1-diphosphate (R01073, EC 2.4.2.18). Catalysed by anthranilate phosphoribosyltransferase: trpGD (CFAEC_13360).
(3) N-(5-Phospho-D-ribosyl)anthranilate <=> 1-(2-Carboxyphenylamino)-1-deoxy-D-ribulose 5-phosphate (R03509, EC 5.3.1.24). Catalysed by indole-3-glycerol phosphate synthase / phosphoribosylanthranilate isomerase: trpC2 (CFAEC_13365); phosphoribosyl isomerase A: hisA.
(4) 1-(2-Carboxyphenylamino)-1-deoxy-D-ribulose 5-phosphate => Indoleglycerol phosphate. 1-(2-Carboxyphenylamino)-1-deoxy-D-ribulose 5-phosphate <=> Indoleglycerol phosphate + CO2 + H2O (R03508, EC 4.1.1.48). Catalysed by indole-3-glycerol phosphate synthase: trpC1 (CFAEC_09040); indole-3-glycerol phosphate synthase / phosphoribosylanthranilate isomerase: trpC2.
(5) Indoleglycerol phosphate => L-Tryptophan. L-Serine + Indoleglycerol phosphate <=> L-Tryptophan + D-Glyceraldehyde 3-phosphate + H2O (R02722, EC 4.2.1.20). Catalysed by tryptophan synthase alpha chain: trpA (CFAEC_13375); tryptophan synthase beta chain: trpB1 (CFAEC_13370), trpB2 (CFAEC_13405).

[Glycolysis, core module involving three-carbon compounds (module M00002, complete in this genome)]
(1) Glycerone phosphate <=> D-Glyceraldehyde 3-phosphate. D-Glyceraldehyde 3-phosphate <=> Glycerone phosphate (R01015, EC 5.3.1.1). Catalysed by triosephosphate isomerase (TIM): tpiA (CFAEC_07575).
(2) D-Glyceraldehyde 3-phosphate <=> 3-Phospho-D-glyceroyl phosphate. D-Glyceraldehyde 3-phosphate + Orthophosphate + NAD+ <=> 3-Phospho-D-glyceroyl phosphate + NADH + H+ (R01061, EC 1.2.1.12). Catalysed by glyceraldehyde 3-phosphate dehydrogenase (phosphorylating): gap1 (CFAEC_04160), gap2 (CFAEC_07585).
(3) 3-Phospho-D-glyceroyl phosphate <=> 3-Phospho-D-glycerate. ATP + 3-Phospho-D-glycerate <=> ADP + 3-Phospho-D-glyceroyl phosphate (R01512, EC 2.7.2.3). Catalysed by phosphoglycerate kinase: pgk (CFAEC_07580).
(4) 3-Phospho-D-glycerate <=> 2-Phospho-D-glycerate. 2-Phospho-D-glycerate <=> 3-Phospho-D-glycerate (R01518, EC 5.4.2.11). Catalysed by 2,3-bisphosphoglycerate-dependent phosphoglycerate mutase: gpmA (CFAEC_01660).
(5) 2-Phospho-D-glycerate <=> Phosphoenolpyruvate. 2-Phospho-D-glycerate <=> Phosphoenolpyruvate + H2O (R00658, EC 4.2.1.11). Catalysed by enolase 1/2/3: eno (CFAEC_04325).
(6) Phosphoenolpyruvate => Pyruvate. ATP + Pyruvate <=> ADP + Phosphoenolpyruvate (R00200, EC 2.7.1.40). Catalysed by pyruvate kinase: pyk1 (CFAEC_09030), pyk2 (CFAEC_12825).

[Ornithine biosynthesis, glutamate => ornithine (module M00028, complete in this genome)]
(1) L-Glutamate => N-Acetyl-L-glutamate. Acetyl-CoA + L-Glutamate <=> CoA + N-Acetyl-L-glutamate (R00259, EC 2.3.1.1). Catalysed by glutamate N-acetyltransferase / amino-acid N-acetyltransferase: argJ (CFAEC_06670); N-acetylglutamate synthase: CFAEC_11920.
(2) N-Acetyl-L-glutamate => N-Acetyl-L-glutamate 5-phosphate. ATP + N-Acetyl-L-glutamate <=> ADP + N-Acetyl-L-glutamate 5-phosphate (R02649, EC 2.7.2.8). Catalysed by acetylglutamate kinase: argB (CFAEC_06675).
(3) N-Acetyl-L-glutamate 5-phosphate => N-Acetyl-L-glutamate 5-semialdehyde. N-Acetyl-L-glutamate 5-semialdehyde + Orthophosphate + NADP+ <=> N-Acetyl-L-glutamate 5-phosphate + NADPH + H+ (R03443, EC 1.2.1.38). Catalysed by N-acetyl-gamma-glutamyl-phosphate reductase: argC (CFAEC_06665).
(4) N-Acetyl-L-glutamate 5-semialdehyde => N-Acetylornithine. N-Acetylornithine + 2-Oxoglutarate <=> N-Acetyl-L-glutamate 5-semialdehyde + L-Glutamate (R02283, EC 2.6.1.11). Catalysed by acetylornithine/N-succinyldiaminopimelate aminotransferase: argD.
(5) N-Acetylornithine => L-Ornithine. N-Acetylornithine + L-Glutamate <=> L-Ornithine + N-Acetyl-L-glutamate (R02282, EC 2.3.1.35). Catalysed by glutamate N-acetyltransferase / amino-acid N-acetyltransferase: argJ.

[Pentose phosphate pathway, non-oxidative phase, fructose-6P => ribose-5P (module M00007, complete in this genome)]
(1) D-Fructose 6-phosphate + D-Glyceraldehyde 3-phosphate <=> D-Erythrose 4-phosphate + D-Xylulose 5-phosphate (R01067, EC 2.2.1.1). Catalysed by transketolase: tkt (CFAEC_07525).
(2) D-Erythrose 4-phosphate + D-Fructose 6-phosphate <=> Sedoheptulose 7-phosphate + D-Glyceraldehyde 3-phosphate. Sedoheptulose 7-phosphate + D-Glyceraldehyde 3-phosphate <=> D-Erythrose 4-phosphate + D-Fructose 6-phosphate (R08575, EC 2.2.1.2). Catalysed by transaldolase: tal (CFAEC_07530).
(3) Sedoheptulose 7-phosphate + D-Glyceraldehyde 3-phosphate <=> D-Ribose 5-phosphate + D-Xylulose 5-phosphate (R01641, EC 2.2.1.1). Catalysed by transketolase: tkt.
(4) D-Xylulose 5-phosphate <=> D-Ribulose 5-phosphate. D-Ribulose 5-phosphate <=> D-Xylulose 5-phosphate (R01529, EC 5.1.3.1). Catalysed by ribulose-phosphate 3-epimerase: rpe (CFAEC_07640).
(5) D-Ribulose 5-phosphate <=> D-Ribose 5-phosphate. D-Ribose 5-phosphate <=> D-Ribulose 5-phosphate (R01056, EC 5.3.1.6). Catalysed by ribose 5-phosphate isomerase B: rpiB (CFAEC_10645).

[Serine biosynthesis, glycerate-3P => serine (module M00020, complete in this genome)]
(1) 3-Phospho-D-glycerate <=> 3-Phosphonooxypyruvate. 3-Phospho-D-glycerate + NAD+ <=> 3-Phosphonooxypyruvate + NADH + H+ (R01513, EC 1.1.1.95). Catalysed by D-3-phosphoglycerate dehydrogenase / 2-oxoglutarate reductase: serA (CFAEC_06160).
(2) 3-Phosphonooxypyruvate <=> O-Phospho-L-serine. O-Phospho-L-serine + 2-Oxoglutarate <=> 3-Phosphonooxypyruvate + L-Glutamate (R04173, EC 2.6.1.52). Catalysed by phosphoserine aminotransferase: serC (CFAEC_03645).
(3) O-Phospho-L-serine => L-Serine. O-Phospho-L-serine + H2O <=> L-Serine + Orthophosphate (R00582, EC 3.1.3.3). Catalysed by phosphoserine phosphatase: serB3 (CFAEC_11025).

[Citrate cycle, first carbon oxidation, oxaloacetate => 2-oxoglutarate (module M00010, complete in this genome)]
(1) Oxaloacetate + Acetyl-CoA => Citrate. Citrate + CoA <=> Acetyl-CoA + H2O + Oxaloacetate (R00351, EC 2.3.3.1, 2.3.3.5). Catalysed by citrate synthase: gltA2 (CFAEC_03650); 2-methylcitrate synthase: prpC1 (CFAEC_03040).
(2) Citrate => Isocitrate. Citrate <=> cis-Aconitate + H2O (R01325, EC 4.2.1.3). Catalysed by aconitate hydratase A / 2-methylisocitrate dehydratase: acn (CFAEC_07405). Then: Isocitrate <=> cis-Aconitate + H2O (R01900, EC 4.2.1.3). Catalysed by aconitate hydratase A / 2-methylisocitrate dehydratase: acn. Alternatively: Citrate <=> Isocitrate (R01324, EC 4.2.1.3). Catalysed by aconitate hydratase A / 2-methylisocitrate dehydratase: acn.
(3) Isocitrate => 2-Oxoglutarate. Isocitrate + NADP+ <=> Oxalosuccinate + NADPH + H+ (R01899, EC 1.1.1.42). Catalysed by isocitrate dehydrogenase: icd (CFAEC_02900). Then: Oxalosuccinate <=> 2-Oxoglutarate + CO2 (R00268, EC 1.1.1.42). Catalysed by isocitrate dehydrogenase: icd. Alternatively: Isocitrate + NADP+ <=> 2-Oxoglutarate + CO2 + NADPH + H+ (R00267, EC 1.1.1.42). Catalysed by isocitrate dehydrogenase: icd.

[Proline biosynthesis, glutamate => proline (module M00015, complete in this genome)]
(1) L-Glutamate => L-Glutamyl 5-phosphate. ATP + L-Glutamate <=> ADP + L-Glutamyl 5-phosphate (R00239, EC 2.7.2.11). Catalysed by glutamate 5-kinase: proB (CFAEC_10395).
(2) L-Glutamyl 5-phosphate => L-Glutamate 5-semialdehyde. L-Glutamate 5-semialdehyde + Orthophosphate + NADP+ <=> L-Glutamyl 5-phosphate + NADPH + H+ (R03313, EC 1.2.1.41). Catalysed by glutamate-5-semialdehyde dehydrogenase: proA (CFAEC_10375).
(3) L-Glutamate 5-semialdehyde => (S)-1-Pyrroline-5-carboxylate. L-Glutamate 5-semialdehyde <=> (S)-1-Pyrroline-5-carboxylate + H2O (R03314). Non-enzymatic.
(4) (S)-1-Pyrroline-5-carboxylate => L-Proline. L-Proline + NADP+ <=> (S)-1-Pyrroline-5-carboxylate + NADPH + H+ (R01251, EC 1.5.1.2). Catalysed by pyrroline-5-carboxylate reductase: proC (CFAEC_01695).

[Arginine biosynthesis, ornithine => arginine (module M00844, complete in this genome)]
(1) Carbamoyl phosphate + L-Ornithine => L-Citrulline. Carbamoyl phosphate + L-Ornithine <=> Orthophosphate + L-Citrulline (R01398, EC 2.1.3.3). Catalysed by ornithine carbamoyltransferase: argF (CFAEC_06685).
(2) L-Citrulline + L-Aspartate => N-(L-Arginino)succinate. ATP + L-Citrulline + L-Aspartate <=> AMP + Diphosphate + N-(L-Arginino)succinate (R01954, EC 6.3.4.5). Catalysed by argininosuccinate synthase: argG (CFAEC_06695).
(3) N-(L-Arginino)succinate => L-Arginine + Fumarate. N-(L-Arginino)succinate <=> Fumarate + L-Arginine (R01086, EC 4.3.2.1). Catalysed by argininosuccinate lyase: argH (CFAEC_06700).

[Cysteine biosynthesis, serine => cysteine (module M00021, complete in this genome)]
(1) L-Serine => O-Acetyl-L-serine. L-Serine + Acetyl-CoA <=> O-Acetyl-L-serine + CoA (R00586, EC 2.3.1.30). Catalysed by serine O-acetyltransferase: cysE1 (CFAEC_05140), cysE2 (CFAEC_11175).
(2) O-Acetyl-L-serine + Hydrogen sulfide => L-Cysteine. O-Acetyl-L-serine + Hydrogen sulfide <=> L-Cysteine + Acetate (R00897, EC 2.5.1.47). Catalysed by cysteine synthase: cysK1 (CFAEC_11170).

[Phenylalanine biosynthesis, chorismate => phenylpyruvate => phenylalanine (module M00024, partly present)]
(1) Chorismate <=> Prephenate (R01715, EC 5.4.99.5). Catalysed by chorismate mutase: CFAEC_03800.
(2) Prephenate => Phenylpyruvate. Prephenate <=> Phenylpyruvate + H2O + CO2 (R01373, EC 4.2.1.51). Catalysed by prephenate dehydratase: pheA (CFAEC_12790).
(3) Phenylpyruvate => L-Phenylalanine. L-Phenylalanine + 2-Oxoglutarate <=> Phenylpyruvate + L-Glutamate (R00694, EC 2.6.1.9). Catalysed by histidinol-phosphate aminotransferase: pat, hisC, cobD.

[Tyrosine biosynthesis, chorismate => HPP => tyrosine (module M00025, partly present)]
(1) Chorismate => Prephenate. Reaction R01715 (CFAEC_03800), as in step 1 of module M00024.
(2) Prephenate => 3-(4-Hydroxyphenyl)pyruvate. Prephenate + NAD+ <=> 3-(4-Hydroxyphenyl)pyruvate + CO2 + NADH + H+ (R01728, EC 1.3.1.12). Catalysed by prephenate dehydrogenase: CFAEC_00920.
(3) 3-(4-Hydroxyphenyl)pyruvate => L-Tyrosine. L-Tyrosine + 2-Oxoglutarate <=> 3-(4-Hydroxyphenyl)pyruvate + L-Glutamate (R00734, EC 2.6.1.9). Catalysed by histidinol-phosphate aminotransferase: pat, hisC, cobD.

[Isoleucine biosynthesis, pyruvate => 2-oxobutanoate (module M00535, partly present)]
(1) Pyruvate => (R)-2-Methylmalate. Reaction R07399. No gene is listed for this step.
(2) (R)-2-Methylmalate => 2-Methylmaleate. (R)-2-Methylmalate <=> 2-Methylmaleate + H2O (R03896, EC 4.2.1.35). Catalysed by 3-isopropylmalate/(R)-2-methylmalate dehydratase large subunit: leuC (CFAEC_06275); 3-isopropylmalate/(R)-2-methylmalate dehydratase small subunit: leuD (CFAEC_06280).
(3) 2-Methylmaleate => D-erythro-3-Methylmalate. 2-Methylmaleate + H2O <=> D-erythro-3-Methylmalate (R03898, EC 4.2.1.35). Catalysed by 3-isopropylmalate/(R)-2-methylmalate dehydratase large subunit: leuC; 3-isopropylmalate/(R)-2-methylmalate dehydratase small subunit: leuD.
(4) D-erythro-3-Methylmalate => 2-Oxobutanoate. 2-Oxobutanoate + CO2 + NADH + H+ <=> D-erythro-3-Methylmalate + NAD+ (R00994, EC 1.1.1.85). Catalysed by 3-isopropylmalate dehydrogenase: leuB (CFAEC_06175).

[Formaldehyde assimilation, ribulose monophosphate pathway (module M00345, partly present)]
(1) D-Ribulose 5-phosphate + Formaldehyde <=> D-arabino-Hex-3-ulose 6-phosphate. Reaction R05338. No gene is listed for this step.
(2) D-arabino-Hex-3-ulose 6-phosphate <=> D-Fructose 6-phosphate. Reaction R05339. No gene is listed for this step.
(3) D-Fructose 6-phosphate <=> D-Fructose 1,6-bisphosphate. ATP + D-Fructose 6-phosphate <=> ADP + D-Fructose 1,6-bisphosphate (R00756, EC 2.7.1.11). Catalysed by ATP-dependent phosphofructokinase / diphosphate-dependent phosphofructokinase: pfkA (CFAEC_05985).
(4) D-Fructose 1,6-bisphosphate <=> D-Glyceraldehyde 3-phosphate. D-Fructose 1,6-bisphosphate <=> Glycerone phosphate + D-Glyceraldehyde 3-phosphate (R01068, EC 4.1.2.13). Catalysed by fructose-bisphosphate aldolase, class II: fba (CFAEC_12040).

[Further reactions]
* L-2-Amino-6-oxoheptanedioate => meso-2,6-Diaminoheptanedioate. meso-2,6-Diaminoheptanedioate + NADP+ + H2O <=> L-2-Amino-6-oxoheptanedioate + Ammonia + NADPH + H+ (R02755, EC 1.4.1.16). Catalysed by diaminopimelate dehydrogenase: ddh (CFAEC_11485).
* L-Threonine => 2-Oxobutanoate. L-Threonine <=> 2-Oxobutanoate + Ammonia (R00996, EC 4.3.1.19). Catalysed by threonine dehydratase: ilvA (CFAEC_09200).
* L-Methionine => S-Adenosyl-L-methionine. Orthophosphate + Diphosphate + S-Adenosyl-L-methionine <=> ATP + L-Methionine + H2O (R00177, EC 2.5.1.6). Catalysed by S-adenosylmethionine synthetase: metK (CFAEC_07670).
* S-Adenosyl-L-homocysteine => S-Ribosyl-L-homocysteine. S-Adenosyl-L-homocysteine + H2O <=> S-Ribosyl-L-homocysteine + Adenine (R00194, EC 3.2.2.9). Catalysed by adenosylhomocysteine nucleosidase: mtnN (CFAEC_12185).
* O-Phospho-L-homoserine => L-Threonine. O-Phospho-L-homoserine + H2O <=> L-Threonine + Orthophosphate (R01466, EC 4.2.3.1). Catalysed by threonine synthase: thrC (CFAEC_09675).
* L-Arogenate => L-Phenylalanine. L-Arogenate <=> L-Phenylalanine + H2O + CO2 (R00691, EC 4.2.1.51). Catalysed by prephenate dehydratase: pheA.
* D-Ribose 5-phosphate => 5-Phospho-alpha-D-ribose 1-diphosphate. ATP + D-Ribose 5-phosphate <=> AMP + 5-Phospho-alpha-D-ribose 1-diphosphate (R01049, EC 2.7.6.1). Catalysed by ribose-phosphate pyrophosphokinase: prs (CFAEC_04185).
* Pyruvate => Oxaloacetate. ATP + Pyruvate + HCO3- <=> ADP + Orthophosphate + Oxaloacetate (R00344, EC 6.4.1.1). Catalysed by pyruvate carboxylase: cfiB (CFAEC_03025).
* 3-Methyl-2-oxobutanoic acid => alpha-Isopropylmalate. alpha-Isopropylmalate + CoA <=> Acetyl-CoA + 3-Methyl-2-oxobutanoic acid + H2O (R01213, EC 2.3.3.13). Catalysed by 2-isopropylmalate synthase: leuA (CFAEC_01050).
* alpha-Isopropylmalate => (2R,3S)-3-Isopropylmalate. (2R,3S)-3-Isopropylmalate <=> alpha-Isopropylmalate (R10170, EC 4.2.1.33). Catalysed by 3-isopropylmalate/(R)-2-methylmalate dehydratase large subunit: leuC; 3-isopropylmalate/(R)-2-methylmalate dehydratase small subunit: leuD.
* (2R,3S)-3-Isopropylmalate => 4-Methyl-2-oxopentanoate. (2R,3S)-3-Isopropylmalate + NAD+ <=> 4-Methyl-2-oxopentanoate + CO2 + NADH + H+ (R10052, EC 1.1.1.85). Catalysed by 3-isopropylmalate dehydrogenase: leuB.
* L-Aspartate => L-Asparagine. ATP + L-Aspartate + L-Glutamine + H2O <=> AMP + Diphosphate + L-Asparagine + L-Glutamate (R00578, EC 6.3.5.4). Catalysed by asparagine synthase (glutamine-hydrolysing): asnB (CFAEC_09510).
* L-Glutamate => L-Glutamine. ATP + L-Glutamate + Ammonia <=> ADP + Orthophosphate + L-Glutamine (R00253, EC 6.3.1.2). Catalysed by glutamine synthetase: glnA1 (CFAEC_09590), glnA2 (CFAEC_09645), glnA3 (CFAEC_09705).
* L-Glutamine => L-Glutamate. 2 L-Glutamate + NADP+ <=> L-Glutamine + 2-Oxoglutarate + NADPH + H+ (R00114, EC 1.4.1.13). Catalysed by glutamate synthase (NADPH) large chain: gltB1 (CFAEC_00715); glutamate synthase (NADPH) small chain: gltB2 (CFAEC_00720).
* Glycine <=> L-Serine. 5,10-Methylenetetrahydrofolate + Glycine + H2O <=> Tetrahydrofolate + L-Serine (R00945, EC 2.1.2.1). Catalysed by glycine hydroxymethyltransferase: glyA1 (CFAEC_04405).
* L-Serine => Pyruvate. L-Serine <=> Pyruvate + Ammonia (R00220, EC 4.3.1.19). Catalysed by threonine dehydratase: ilvA.
* 2-Oxoglutarate <=> L-Glutamate. L-Alanine + 2-Oxoglutarate <=> Pyruvate + L-Glutamate (R00258, EC 2.6.1.2). Catalysed by alanine-synthesizing transaminase: alaA (CFAEC_12365).
* (S)-1-Pyrroline-5-carboxylate => L-Proline. L-Proline + NAD+ <=> (S)-1-Pyrroline-5-carboxylate + NADH + H+ (R01248, EC 1.5.1.2). Catalysed by pyrroline-5-carboxylate reductase: proC.
* O-Phospho-L-serine => L-Cysteine. O-Phospho-L-serine + Hydrogen sulfide <=> L-Cysteine + Orthophosphate (R07274, EC 2.5.1.47). Catalysed by cysteine synthase: cysK1.
* L-Histidinol => L-Histidine. L-Histidinol + 2 NAD+ + H2O <=> L-Histidine + 2 NADH + 2 H+ (R01158, EC 1.1.1.23). Catalysed by histidinol dehydrogenase: hisD.
* L-Leucine <=> 4-Methyl-2-oxopentanoate. L-Leucine + 2-Oxoglutarate <=> 4-Methyl-2-oxopentanoate + L-Glutamate (R01090, EC 2.6.1.42). Catalysed by branched-chain amino acid aminotransferase: ilvE.

[Modules complete in this genome]
* Lysine biosynthesis, DAP dehydrogenase pathway, aspartate => lysine (M00526)
* Valine/isoleucine biosynthesis, pyruvate => valine / 2-oxobutanoate => isoleucine (M00019)
* Serine biosynthesis, glycerate-3P => serine (M00020)
* Cysteine biosynthesis, serine => cysteine (M00021)
* Shikimate pathway, phosphoenolpyruvate + erythrose-4P => chorismate (M00022)
* Tryptophan biosynthesis, chorismate => tryptophan (M00023)
* Histidine biosynthesis, PRPP => histidine (M00026)
* Ornithine biosynthesis, glutamate => ornithine (M00028)
* Citrate cycle, first carbon oxidation, oxaloacetate => 2-oxoglutarate (M00010)
* Glycolysis, core module involving three-carbon compounds (M00002)
* PRPP biosynthesis, ribose-5P => PRPP (M00005)
* Pentose phosphate pathway, non-oxidative phase, fructose-6P => ribose-5P (M00007)
* Proline biosynthesis, glutamate => proline (M00015)
* Lysine biosynthesis, succinyl-DAP pathway, aspartate => lysine (M00016)
* Methionine biosynthesis, aspartate => homoserine => methionine (M00017)
* Threonine biosynthesis, aspartate => homoserine => threonine (M00018)
* Isoleucine biosynthesis, threonine => 2-oxobutanoate => isoleucine (M00570)
* Leucine biosynthesis, 2-oxoisovalerate => 2-oxoisocaproate (M00432)
* Arginine biosynthesis, ornithine => arginine (M00844)
